Transport, Inner Membrane in an organism or community that the file does not name (part 3 of 3)
Subsystem of SRR9220534.asm1 (Gibbons-Lab/2021_microbiome_course_data), a genome-scale metabolic model of an organism or community that the file does not name. It holds 399 reactions and 326 genes.
The model file names no subsystems; reactions are grouped by the subsystem or pathway that their identifiers have in BiGG, VMH, KEGG or MetaCyc, so a group may be only a fragment of its pathway.

264. Phosphatidylglycerophosphate transport via ABC system (n-C14:1, periplasm)
   ATP [cytosol] + H2O [cytosol] + Phosphatidylglycerophosphate (ditetradec-7-enoyl, n-C14:1) [cytosol] -> ADP [cytosol] + H+ [cytosol] + Phosphatidylglycerophosphate (ditetradec-7-enoyl, n-C14:1) [periplasm] + Phosphate [cytosol]
   Genes: k141_56_47

265. Phosphatidylglycerophosphate transport via ABC system (n-C16:0, periplasm)
   ATP [cytosol] + H2O [cytosol] + Phosphatidylglycerophosphate (dihexadecanoyl, n-C16:0) [cytosol] -> ADP [cytosol] + H+ [cytosol] + Phosphatidylglycerophosphate (dihexadecanoyl, n-C16:0) [periplasm] + Phosphate [cytosol]
   Genes: k141_56_47

266. Phosphatidylglycerophosphate transport via ABC system (n-C16:1, periplasm)
   ATP [cytosol] + H2O [cytosol] + Phosphatidylglycerophosphate (dihexadec-9-enoyl, n-C16:1) [cytosol] -> ADP [cytosol] + H+ [cytosol] + Phosphatidylglycerophosphate (dihexadec-9-enoyl, n-C16:1) [periplasm] + Phosphate [cytosol]
   Genes: k141_56_47

267. Phosphatidylglycerophosphate transport via ABC system (n-C18:0, periplasm)
   ATP [cytosol] + H2O [cytosol] + Phosphatidylglycerophosphate (dioctadecanoyl, n-C18:0) [cytosol] -> ADP [cytosol] + H+ [cytosol] + Phosphatidylglycerophosphate (dioctadecanoyl, n-C18:0) [periplasm] + Phosphate [cytosol]
   Genes: k141_56_47

268. Phosphatidylglycerophosphate transport via ABC system (n-C18:1, periplasm)
   ATP [cytosol] + H2O [cytosol] + Phosphatidylglycerophosphate (dioctadec-11-enoyl, n-C18:1) [cytosol] -> ADP [cytosol] + H+ [cytosol] + Phosphatidylglycerophosphate (dioctadec-11-enoyl, n-C18:1) [periplasm] + Phosphate [cytosol]
   Genes: k141_56_47

269. Phosphate transport in via three Na+ symporter (periplasm)
   3 Sodium [periplasm] + Phosphate [periplasm] -> 3 Sodium [cytosol] + Phosphate [cytosol]
   Genes: k141_100_191

270. Pantothenate sodium symporter (periplasm)
   Sodium [periplasm] + (R)-Pantothenate [periplasm] -> Sodium [cytosol] + (R)-Pantothenate [cytosol]
   Genes: k141_99_15

271. Propanal transport via channel (periplasm)
   Propanal [cytosol] <-> Propanal [periplasm]

272. H+/Propionate symporter (periplasm)
   H+ [periplasm] + Propionate (n-C3:0) [periplasm] -> H+ [cytosol] + Propionate (n-C3:0) [cytosol]
   Genes: k141_100_138

273. Na+/Propionate symporter (periplasm)
   Sodium [periplasm] + Propionate (n-C3:0) [periplasm] -> Sodium [cytosol] + Propionate (n-C3:0) [cytosol]
   Genes: k141_100_138 or k141_18_8

274. 3-phenylpropionate transport via proton symport, reversible (periplasm)
   H+ [periplasm] + Phenylpropanoate [periplasm] -> H+ [cytosol] + Phenylpropanoate [cytosol]
   Genes: k141_64_274

275. L-Prolinylglycine (Pro-Gly) transport via ABC system (periplasm)
   ATP [cytosol] + H2O [cytosol] + L-Prolinylglycine [periplasm] -> ADP [cytosol] + H+ [cytosol] + Phosphate [cytosol] + L-Prolinylglycine [cytosol]
   Genes: k141_76_148 and k141_76_149 and k141_76_150 and k141_76_151 and k141_76_152

276. L-proline transport via ABC system (periplasm)
   ATP [cytosol] + H2O [cytosol] + L-Proline [periplasm] -> ADP [cytosol] + H+ [cytosol] + Phosphate [cytosol] + L-Proline [cytosol]
   Genes: k141_108_24 or (k141_68_122 and k141_68_123) or (k141_108_24 and k141_108_25 and k141_108_26) or (k141_25_80 and k141_25_81 and k141_25_82) or (k141_99_1 and k141_99_2 and k141_99_3 and k141_99_4)

277. L-proline reversible transport via proton symport (periplasm)
   H+ [periplasm] + L-Proline [periplasm] -> H+ [cytosol] + L-Proline [cytosol]
   Genes: k141_100_93 or k141_105_95

278. Na+/Proline-L symporter (periplasm)
   Sodium [periplasm] + L-Proline [periplasm] -> Sodium [cytosol] + L-Proline [cytosol]
   Genes: k141_18_8

279. Pseudouridine transport via permease
   Pseudouridine [periplasm] -> Pseudouridine [cytosol]
   Genes: k141_68_88

280. Putrescine transport via ABC system (periplasm), EC 3.6.3.31
   ATP [cytosol] + H2O [cytosol] + Putrescine [periplasm] -> ADP [cytosol] + H+ [cytosol] + Phosphate [cytosol] + Putrescine [cytosol]
   Genes: k141_33_38 or (k141_102_100 and k141_30_31) or (k141_33_37 and k141_33_38) or (k141_33_37 and k141_33_38 and k141_33_40) or (k141_102_100 and k141_102_97 and k141_102_98 and k141_102_99) or (k141_30_30 and k141_30_31 and k141_30_32 and k141_30_33) or (k141_33_37 and k141_33_38 and k141_33_39 and k141_33_40)

281. Putrescine/ornithine antiporter (periplasm)
   Ornithine [cytosol] + Putrescine [periplasm] <-> Ornithine [periplasm] + Putrescine [cytosol]
   Genes: k141_100_88

282. Arginine/ornithine antiporter (periplasm)
   L-Arginine [periplasm] + Ornithine [cytosol] <-> L-Arginine [cytosol] + Ornithine [periplasm]
   Genes: k141_37_365

283. Arginine/agmatine antiport (periplasm)
   Agmatine [cytosol] + L-Arginine [periplasm] <-> Agmatine [periplasm] + L-Arginine [cytosol]
   Genes: k141_100_88

284. L-arginine transport out via proton antiport (cytoplasm to periplasm)
   L-Arginine [cytosol] + H+ [periplasm] -> L-Arginine [periplasm] + H+ [cytosol]
   Genes: k141_108_282

285. L-arginine transport via ABC system (periplasm), EC 3.6.3.21
   L-Arginine [periplasm] + ATP [cytosol] + H2O [cytosol] -> ADP [cytosol] + L-Arginine [cytosol] + H+ [cytosol] + Phosphate [cytosol]
   Genes: (k141_37_57 and k141_99_1) or (k141_64_56 and k141_64_57 and k141_64_58) or (k141_30_20 and k141_30_21 and k141_30_22 and k141_30_23) or (k141_64_56 and k141_64_57 and k141_64_58 and k141_64_60) or (k141_99_1 and k141_99_2 and k141_99_3 and k141_99_4) or (k141_30_20 and k141_30_21 and k141_30_22 and k141_30_23 and k141_30_24)

286. L lysine transport in via proton symport  periplasm
   L-Arginine [periplasm] + H+ [periplasm] -> L-Arginine [cytosol] + H+ [cytosol]
   Genes: k141_68_96

287. Ornithine transport via ABC system (periplasm), EC 3.6.3.21
   ATP [cytosol] + H2O [cytosol] + Ornithine [periplasm] -> ADP [cytosol] + H+ [cytosol] + Ornithine [cytosol] + Phosphate [cytosol]
   Genes: (k141_64_56 and k141_64_57 and k141_64_58) or (k141_30_24 and k141_64_56 and k141_64_57 and k141_64_58) or (k141_64_56 and k141_64_57 and k141_64_58 and k141_64_60)

288. Putrescine transport in via proton symport
   H+ [periplasm] + Putrescine [periplasm] -> H+ [cytosol] + Putrescine [cytosol]
   Genes: k141_100_88 or k141_20_134 or k141_68_230

289. Pyridoxamine import
   Pyridoxamine [periplasm] -> Pyridoxamine [cytosol]

290. Pyridoxine import
   Pyridoxine [periplasm] -> Pyridoxine [cytosol]

291. Pyridoxal import
   Pyridoxal [periplasm] -> Pyridoxal [cytosol]

292. Pyruvate reversible transport via proton symport (periplasm)
   H+ [periplasm] + Pyruvate [periplasm] -> H+ [cytosol] + Pyruvate [cytosol]
   Genes: k141_100_138

293. Pyruvate transport via sodium symport
   Sodium [periplasm] + Pyruvate [periplasm] -> Sodium [cytosol] + Pyruvate [cytosol]
   Genes: k141_100_138

294. P methyltoluene passive diffusion
   P-methyltoluene [periplasm] -> P-methyltoluene [cytosol]

295. Quinateproton symport transport
   H+ [periplasm] + Quinate [periplasm] -> H+ [cytosol] + Quinate [cytosol]
   Genes: k141_68_245

296. D-ribose transport via ABC system (periplasm), EC 3.6.3.17
   ATP [cytosol] + H2O [cytosol] + D-Ribose [periplasm] -> ADP [cytosol] + H+ [cytosol] + Phosphate [cytosol] + D-Ribose [cytosol]
   Genes: k141_68_103 or (k141_100_115 and k141_100_116 and k141_100_117) or (k141_55_6 and k141_55_7 and k141_64_285) or (k141_55_7 and k141_55_8 and k141_55_9) or (k141_90_24 and k141_90_25 and k141_90_26) or (k141_90_24 and k141_90_26 and k141_90_27) or (k141_55_6 and k141_55_7 and k141_55_8 and k141_55_9) or (k141_90_24 and k141_90_25 and k141_90_26 and k141_90_27)

297. L-rhamnose transport via proton symport (periplasm)
   H+ [periplasm] + L-Rhamnose [periplasm] -> H+ [cytosol] + L-Rhamnose [cytosol]
   Genes: k141_46_38

298. Salmochelin S4 transport via ABC system periplasm
   ATP [cytosol] + H2O [cytosol] + Salmochelin-S4 [cytosol] -> ADP [cytosol] + H+ [cytosol] + Phosphate [cytosol] + Salmochelin-S4 [periplasm]
   Genes: k141_105_46 or k141_56_47

299. Shikimate transport in via proton symport (periplasm)
   H+ [periplasm] + Shikimate [periplasm] -> H+ [cytosol] + Shikimate [cytosol]
   Genes: k141_68_245

300. Sulfite transport via ABC system (periplasm)
   ATP [cytosol] + H2O [cytosol] + Sulfite [periplasm] -> ADP [cytosol] + H+ [cytosol] + Phosphate [cytosol] + Sulfite [cytosol]
   Genes: k141_46_48 and k141_64_147 and k141_64_148 and k141_64_149

301. Sulfate transport via sodium symport
   Sodium [periplasm] + Sulfate [periplasm] -> Sodium [cytosol] + Sulfate [cytosol]
   Genes: k141_64_42

302. Sulfoacetate transport via ABC system (periplasm)
   ATP [cytosol] + H2O [cytosol] + Sulfoacetate [periplasm] -> ADP [cytosol] + H+ [cytosol] + Phosphate [cytosol] + Sulfoacetate [cytosol]
   Genes: k141_105_127 or k141_18_72 or (k141_105_126 and k141_105_127) or (k141_18_72 and k141_18_75) or (k141_105_126 and k141_105_127 and k141_105_128) or (k141_18_72 and k141_18_74 and k141_18_75)

303. D-tartrate transport via proton symport (3 H) (periplasm)
   3 H+ [periplasm] + D-tartrate [periplasm] -> 3 H+ [cytosol] + D-tartrate [cytosol]
   Genes: k141_100_80

304. Taurine transport via ABC system (periplasm), EC 3.6.3.36
   ATP [cytosol] + H2O [cytosol] + Taurine [periplasm] -> ADP [cytosol] + H+ [cytosol] + Phosphate [cytosol] + Taurine [cytosol]
   Genes: k141_105_127 or (k141_105_126 and k141_105_127) or (k141_105_126 and k141_105_127 and k141_105_128) or (k141_18_72 and k141_18_74 and k141_18_75)

305. Thiocyanate transport via diffusion  periplasm to periplasm
   Thiocyanate [periplasm] <-> Thiocyanate [cytosol]
   Genes: none (spontaneous)

306. Thymidine transport in via proton symport (periplasm)
   H+ [periplasm] + Thymidine [periplasm] -> H+ [cytosol] + Thymidine [cytosol]
   Genes: k141_108_331 or k141_64_128

307. Thiamine transport via ABC system (periplasm)
   ATP [cytosol] + H2O [cytosol] + Thiamin [periplasm] -> ADP [cytosol] + H+ [cytosol] + Phosphate [cytosol] + Thiamin [cytosol]
   Genes: k141_75_130 and k141_75_131 and k141_75_132

308. Thymine transport out via proton antiport  periplasm
   H+ [periplasm] + Thymine [periplasm] -> H+ [cytosol] + Thymine [cytosol]
   Genes: k141_92_19

309. Trinitrotoluene transport via diffusion  periplasm to cytosol  irreversible
   2 4 6 Trinitrotoluene [periplasm] -> 2 4 6 Trinitrotoluene [cytosol]

310. Tetracycline transport
   H+ [periplasm] + Tetracycline [periplasm] -> H+ [cytosol] + Tetracycline [cytosol]

311. Uric acid transporter
   H+ [periplasm] + Urate [periplasm] -> H+ [cytosol] + Urate [cytosol]
   Genes: k141_108_245

312. Uracil transport in via proton symport (periplasm)
   H+ [periplasm] + Uracil [periplasm] -> H+ [cytosol] + Uracil [cytosol]
   Genes: k141_108_245 or k141_18_18 or k141_64_231 or k141_76_22

313. Urea transport via facilitate diffusion (periplasm)
   Urea [periplasm] <-> Urea [cytosol]
   Genes: k141_46_58

314. Uridine transport in via proton symport (periplasm)
   H+ [periplasm] + Uridine [periplasm] -> H+ [cytosol] + Uridine [cytosol]
   Genes: k141_108_331 or k141_64_128

315. Xanthine transport in via proton symport (periplasm)
   H+ [periplasm] + Xanthine [periplasm] -> H+ [cytosol] + Xanthine [cytosol]
   Genes: k141_108_240 or k141_108_245 or k141_64_231 or k141_76_22

316. Xanthosine transport via proton symport (periplasm)
   H+ [periplasm] + Xanthosine [periplasm] -> H+ [cytosol] + Xanthosine [cytosol]
   Genes: k141_108_331

317. L-xylulose transport in via proton symport (periplasm)
   H+ [periplasm] + L-Xylulose [periplasm] -> H+ [cytosol] + L-Xylulose [cytosol]
   Genes: k141_76_114 and k141_76_115 and k141_76_116

318. D-xylose transport via ABC system (periplasm)
   ATP [cytosol] + H2O [cytosol] + D-Xylose [periplasm] -> ADP [cytosol] + H+ [cytosol] + Phosphate [cytosol] + D-Xylose [cytosol]
   Genes: k141_76_125 and k141_76_126 and k141_76_127

319. D-xylose transport in via proton symport (periplasm)
   H+ [periplasm] + D-Xylose [periplasm] -> H+ [cytosol] + D-Xylose [cytosol]
   Genes: k141_108_184 or k141_108_307 or k141_76_19

320. 4-hydroxybenzoate transport out via antiporter
   4-Hydroxybenzoate [cytosol] + H+ [periplasm] -> 4-Hydroxybenzoate [periplasm] + H+ [cytosol]
   Genes: k141_99_31 and k141_99_32

321. UHBZ1t LPAREN pp RPAREN
   4-Hydroxybenzoate [periplasm] + H+ [periplasm] -> 4-Hydroxybenzoate [cytosol] + H+ [cytosol]
   Genes: k141_105_136

322. Autoinducer-2 ABC transporter
   ATP [cytosol] + H2O [cytosol] + (2R,4S)-2-methyl-2,3,3,4-tetrahydroxytetrahydrofuran [periplasm] -> ADP [cytosol] + H+ [cytosol] + (2R,4S)-2-methyl-2,3,3,4-tetrahydroxytetrahydrofuran [cytosol] + Phosphate [cytosol]
   Genes: k141_43_31 and k141_43_32 and k141_43_33 and k141_43_34

323. Quorum signal AI-2 exporter
   (2R,4S)-2-methyl-2,3,3,4-tetrahydroxytetrahydrofuran [cytosol] -> (2R,4S)-2-methyl-2,3,3,4-tetrahydroxytetrahydrofuran [periplasm]
   Genes: k141_37_369

324. L-alanine transport via ABC system (periplasm)
   L-Alanine [periplasm] + ATP [cytosol] + H2O [cytosol] -> ADP [cytosol] + L-Alanine [cytosol] + H+ [cytosol] + Phosphate [cytosol]
   Genes: (k141_25_80 and k141_25_81 and k141_25_82) or (k141_25_76 and k141_25_79 and k141_25_80 and k141_25_81 and k141_25_82)

325. L-alanine export via facilited diffusion
   L-Alanine [cytosol] -> L-Alanine [periplasm]
   Genes: k141_108_15

326. L-alanine transport in via proton symport (periplasm)
   L-Alanine [periplasm] + H+ [periplasm] -> L-Alanine [cytosol] + H+ [cytosol]
   Genes: k141_100_72 or k141_23_2 or k141_90_4

327. L-alanine transport in via sodium symport (periplasm)
   L-Alanine [periplasm] + Sodium [periplasm] -> L-Alanine [cytosol] + Sodium [cytosol]
   Genes: k141_75_189

328. L-arabinose transport via ABC system (periplasm), EC 3.6.3.17
   L-Arabinose [periplasm] + ATP [cytosol] + H2O [cytosol] -> ADP [cytosol] + L-Arabinose [cytosol] + H+ [cytosol] + Phosphate [cytosol]
   Genes: k141_37_71 and k141_37_72 and k141_37_73

329. L-arabinose transport via proton antiport (periplasm)
   L-Arabinose [cytosol] + H+ [periplasm] -> L-Arabinose [periplasm] + H+ [cytosol]
   Genes: k141_43_19

330. L-arabinose transport via proton symport (periplasm)
   L-Arabinose [periplasm] + H+ [periplasm] -> L-Arabinose [cytosol] + H+ [cytosol]
   Genes: k141_108_184

331. Lysine/Cadaverine antiporter (periplasm)
   1,5-Diaminopentane [cytosol] + H+ [periplasm] + L-Lysine [periplasm] -> 1,5-Diaminopentane [periplasm] + H+ [cytosol] + L-Lysine [cytosol]
   Genes: k141_100_70

332. L-lysine transport out via proton antiport (cytoplasm to periplasm)
   H+ [periplasm] + L-Lysine [cytosol] -> H+ [cytosol] + L-Lysine [periplasm]
   Genes: k141_108_282 or k141_30_9

333. L-lysine transport via ABC system (periplasm), EC 3.6.3.21
   ATP [cytosol] + H2O [cytosol] + L-Lysine [periplasm] -> ADP [cytosol] + H+ [cytosol] + L-Lysine [cytosol] + Phosphate [cytosol]
   Genes: (k141_37_57 and k141_99_1) or (k141_64_56 and k141_64_57 and k141_64_58) or (k141_30_23 and k141_64_58 and k141_64_60 and k141_99_1) or (k141_30_24 and k141_64_56 and k141_64_57 and k141_64_58) or (k141_64_56 and k141_64_57 and k141_64_58 and k141_64_60)

334. L-lysine transport in via proton symport (periplasm)
   H+ [periplasm] + L-Lysine [periplasm] -> H+ [cytosol] + L-Lysine [cytosol]
   Genes: k141_68_96

335. Cadmium (Cd+2) transport out via proton antiport (periplasm)
   Cadmium [cytosol] + H+ [periplasm] + Potassium [periplasm] -> Cadmium [periplasm] + H+ [cytosol] + Potassium [cytosol]
   Genes: k141_19_3 or k141_2_9 or (k141_2_9 and k141_46_45)

336. Ammonium transport out via K+ antiport (periplasm)
   Potassium [cytosol] + Ammonium [periplasm] -> Potassium [periplasm] + Ammonium [cytosol]
   Genes: k141_105_43

337. Cobalt transport out via proton antiporter (periplasm)
   Co2+ [cytosol] + H+ [periplasm] + Potassium [periplasm] -> Co2+ [periplasm] + H+ [cytosol] + Potassium [cytosol]
   Genes: k141_19_3 or k141_2_9 or (k141_2_9 and k141_46_45)

338. Iron(II) transport out via antiport (periplasm)
   Fe2+ [cytosol] + H+ [periplasm] + Potassium [periplasm] -> Fe2+ [periplasm] + H+ [cytosol] + Potassium [cytosol]
   Genes: k141_2_9 or (k141_2_9 and k141_46_45)

339. Iron (II) transport via ABC system (GTP) (periplasm)
   Fe2+ [periplasm] + GTP [cytosol] + H2O [cytosol] -> Fe2+ [cytosol] + GDP [cytosol] + H+ [cytosol] + Phosphate [cytosol]
   Genes: k141_25_130

340. H+/K+ gastric/non-gastric P-ATPase and ABC ATPase (periplasm), EC 3.6.3.10, 3.6.3.12
   ATP [cytosol] + H2O [cytosol] + Potassium [periplasm] -> ADP [cytosol] + H+ [periplasm] + Potassium [cytosol] + Phosphate [cytosol]
   Genes: k141_50_48 and k141_50_49 and k141_50_50

341. Nickel transport out via antiport (periplasm)
   H+ [periplasm] + Potassium [periplasm] + Nickel [cytosol] -> H+ [cytosol] + Potassium [cytosol] + Nickel [periplasm]
   Genes: k141_19_3 or k141_2_9 or (k141_2_9 and k141_46_45)

342. Zinc transport out via antiport (periplasm)
   H+ [periplasm] + Potassium [periplasm] + Zinc [cytosol] -> H+ [cytosol] + Potassium [cytosol] + Zinc [periplasm]
   Genes: k141_19_3 or k141_2_9 or (k141_2_9 and k141_46_45)

343. D-carnitine transport via ABC system (periplasm)
   ATP [cytosol] + D-Carnitine [periplasm] + H2O [cytosol] -> ADP [cytosol] + D-Carnitine [cytosol] + H+ [cytosol] + Phosphate [cytosol]
   Genes: k141_108_24 and k141_108_25 and k141_108_26

344. L-carnitine/D-carnitine antiporter (periplasm)
   D-Carnitine [cytosol] + L-Carnitine [periplasm] -> D-Carnitine [periplasm] + L-Carnitine [cytosol]
   Genes: k141_75_157

345. D-carnitine outward transport (H+ antiport)
   D-Carnitine [periplasm] + H+ [periplasm] -> D-Carnitine [cytosol] + H+ [cytosol]
   Genes: k141_100_93

346. Chromate transport via ABC system (periplasm)
   ATP [cytosol] + Chromate [periplasm] + H2O [cytosol] -> ADP [cytosol] + Chromate [cytosol] + H+ [cytosol] + Phosphate [cytosol]
   Genes: k141_46_48 and k141_64_147 and k141_64_148 and k141_64_149

347. Chromate transport out via proton antiport (cytoplasm to periplasm)
   Chromate [cytosol] + H+ [periplasm] -> Chromate [periplasm] + H+ [cytosol]

348. L-cysteine export via ABC system (cytoplasm to periplasm), EC 3.6.3.21
   ATP [cytosol] + L-Cysteine [cytosol] + H2O [cytosol] -> ADP [cytosol] + L-Cysteine [periplasm] + H+ [cytosol] + Phosphate [cytosol]
   Genes: k141_56_21 and k141_56_22

349. L-cysteine uptake via ABC system (periplasm), EC 3.6.3.21
   ATP [cytosol] + L-Cysteine [periplasm] + H2O [cytosol] -> ADP [cytosol] + L-Cysteine [cytosol] + H+ [cytosol] + Phosphate [cytosol]
   Genes: k141_37_55 and k141_37_57 and k141_37_58

350. L-cysteine export via facilitated transport
   L-Cysteine [cytosol] -> L-Cysteine [periplasm]
   Genes: k141_43_14 or k141_87_10

351. D-arabinose transport via ABC system (periplasm)
   D Arabinose [periplasm] + ATP [cytosol] + H2O [cytosol] -> ADP [cytosol] + D Arabinose [cytosol] + H+ [cytosol] + Phosphate [cytosol]
   Genes: k141_37_71 and k141_37_72 and k141_37_73

352. D-arabinose transport via proton antiport (periplasm)
   D Arabinose [cytosol] + H+ [periplasm] -> D Arabinose [periplasm] + H+ [cytosol]
   Genes: k141_43_19

353. D-arabinose transport via proton symport (periplasm)
   D Arabinose [periplasm] + H+ [periplasm] -> D Arabinose [cytosol] + H+ [cytosol]
   Genes: k141_108_184

354. Formate transport via proton symport (uptake only, periplasm)
   Formate [periplasm] + H+ [periplasm] -> Formate [cytosol] + H+ [cytosol]
   Genes: k141_56_37 or k141_64_226 or k141_64_96

355. Formate transport via diffusion (cytoplasm to periplasm)
   Formate [cytosol] -> Formate [periplasm]
   Genes: k141_56_37 or k141_64_226

356. Oxalate:Formate antiporter (periplasm)
   Formate [cytosol] + Oxalate [periplasm] <-> Formate [periplasm] + Oxalate [cytosol]
   Genes: k141_76_146

357. Glycine transport in via proton symport (periplasm)
   Glycine [periplasm] + H+ [periplasm] -> Glycine [cytosol] + H+ [cytosol]
   Genes: k141_23_2 or k141_37_171 or k141_90_4

358. Glycine transport via facillitated diffusion
   Glycine [cytosol] <-> Glycine [periplasm]
   Genes: k141_46_58

359. Glycine transport in via sodium symport (periplasm)
   Glycine [periplasm] + Sodium [periplasm] -> Glycine [cytosol] + Sodium [cytosol]
   Genes: k141_75_189

360. Guanosine transport in via proton symport (periplasm)
   Guanosine [periplasm] + H+ [periplasm] -> Guanosine [cytosol] + H+ [cytosol]
   Genes: k141_108_331

361. Guanosine transport out via proton antiport (periplasm)
   Guanosine [cytosol] + H+ [periplasm] -> Guanosine [periplasm] + H+ [cytosol]
   Genes: k141_76_8

362. Glutathione export via ABC system (cytoplasm to periplasm)
   ATP [cytosol] + Reduced glutathione [cytosol] + H2O [cytosol] -> ADP [cytosol] + Reduced glutathione [periplasm] + H+ [cytosol] + Phosphate [cytosol]
   Genes: k141_105_45 or (k141_56_21 and k141_56_22)

363. Reduced glutathione via ABC system (periplasm)
   ATP [cytosol] + Reduced glutathione [periplasm] + H2O [cytosol] -> ADP [cytosol] + Reduced glutathione [cytosol] + H+ [cytosol] + Phosphate [cytosol]
   Genes: k141_30_57 and k141_30_58 and k141_30_59 and k141_30_60

364. L-isoleucine transport via ABC system (periplasm)
   ATP [cytosol] + H2O [cytosol] + L-Isoleucine [periplasm] -> ADP [cytosol] + H+ [cytosol] + L-Isoleucine [cytosol] + Phosphate [cytosol]
   Genes: (k141_25_76 and k141_25_80 and k141_25_81 and k141_25_82) or (k141_99_1 and k141_99_2 and k141_99_3 and k141_99_4) or (k141_25_76 and k141_25_79 and k141_25_80 and k141_25_81 and k141_25_82) or (k141_25_78 and k141_25_79 and k141_25_80 and k141_25_81 and k141_25_82)

365. L-isoleucine transport out via proton antiport (periplasm)
   H+ [periplasm] + L-Isoleucine [cytosol] -> H+ [cytosol] + L-Isoleucine [periplasm]
   Genes: k141_100_62

366. L-isoleucine reversible transport via proton symport (periplasm)
   H+ [periplasm] + L-Isoleucine [periplasm] -> H+ [cytosol] + L-Isoleucine [cytosol]
   Genes: k141_105_96

367. Inosine transport in via proton symport (periplasm)
   H+ [periplasm] + Inosine [periplasm] -> H+ [cytosol] + Inosine [cytosol]
   Genes: k141_108_331 or k141_64_128

368. Inosine transport out via proton antiport (perisplasm)
   H+ [periplasm] + Inosine [cytosol] -> H+ [cytosol] + Inosine [periplasm]
   Genes: k141_76_8

369. Lactose transport via proton aniport (periplasm)
   H+ [periplasm] + Lactose [cytosol] -> H+ [cytosol] + Lactose [periplasm]
   Genes: k141_43_19 or k141_68_82

370. Lactose transport via proton symport (periplasm)
   H+ [periplasm] + Lactose [periplasm] -> H+ [cytosol] + Lactose [cytosol]
   Genes: k141_97_59

371. L-leucine transport via ABC system (periplasm)
   ATP [cytosol] + H2O [cytosol] + L-Leucine [periplasm] -> ADP [cytosol] + H+ [cytosol] + L-Leucine [cytosol] + Phosphate [cytosol]
   Genes: (k141_25_80 and k141_25_81 and k141_25_82) or (k141_25_76 and k141_25_80 and k141_25_81 and k141_25_82) or (k141_25_79 and k141_25_80 and k141_25_81 and k141_25_82) or (k141_99_1 and k141_99_2 and k141_99_3 and k141_99_4) or (k141_25_76 and k141_25_79 and k141_25_80 and k141_25_81 and k141_25_82) or (k141_25_78 and k141_25_79 and k141_25_80 and k141_25_81 and k141_25_82)

372. L-leucine transport out via proton antiport (periplasm)
   H+ [periplasm] + L-Leucine [cytosol] -> H+ [cytosol] + L-Leucine [periplasm]
   Genes: k141_100_62 or k141_37_174

373. L-leucine reversible transport via proton symport (periplasm)
   H+ [periplasm] + L-Leucine [periplasm] -> H+ [cytosol] + L-Leucine [cytosol]
   Genes: k141_105_96

374. Melibiose transport in via symport (periplasm)
   H+ [periplasm] + Melibiose [periplasm] -> H+ [cytosol] + Melibiose [cytosol]
   Genes: k141_100_83 or k141_97_59

375. Melibiose transport in via antiport (periplasm)
   H+ [periplasm] + Melibiose [cytosol] -> H+ [cytosol] + Melibiose [periplasm]
   Genes: k141_43_19

376. L-methionine transport via ABC system (periplasm)
   ATP [cytosol] + H2O [cytosol] + L-Methionine [periplasm] -> ADP [cytosol] + H+ [cytosol] + L-Methionine [cytosol] + Phosphate [cytosol]
   Genes: (k141_75_2 and k141_75_3) or (k141_75_2 and k141_75_3 and k141_75_4) or (k141_99_1 and k141_99_2 and k141_99_3 and k141_99_4)

377. L-methionine tranport out via proton antiport (periplasm)
   H+ [periplasm] + L-Methionine [cytosol] -> H+ [cytosol] + L-Methionine [periplasm]
   Genes: k141_100_62 or k141_37_174

378. Manganese transport in via permease (no H+)
   Manganese [cytosol] -> Manganese [periplasm]
   Genes: k141_37_149

379. Manganese (Mn+2) transport in via proton symport (periplasm)
   H+ [periplasm] + Manganese [periplasm] -> H+ [cytosol] + Manganese [cytosol]
   Genes: k141_64_127 or (k141_34_11 and k141_34_12 and k141_34_13)

380. Protoheme transport via ABC system  periplasm to cytosol
   ATP [cytosol] + H2O [cytosol] + Protoheme [periplasm] -> ADP [cytosol] + H+ [cytosol] + Protoheme [cytosol] + Phosphate [cytosol]
   Genes: k141_25_13 and k141_25_14 and k141_25_18

381. Protoheme transport via ABC system (periplasm), EC 3.6.3.41
   ATP [cytosol] + H2O [cytosol] + Protoheme [cytosol] -> ADP [cytosol] + H+ [cytosol] + Protoheme [periplasm] + Phosphate [cytosol]
   Genes: (k141_68_52 and k141_68_53 and k141_68_54) or (k141_68_52 and k141_68_53 and k141_68_54 and k141_68_55 and k141_68_56)

382. L-phenylalanine reversible transport via proton symport (periplasm)
   H+ [periplasm] + L-Phenylalanine [periplasm] -> H+ [cytosol] + L-Phenylalanine [cytosol]
   Genes: k141_25_62 or k141_2_8 or k141_75_89 or k141_88_24

383. L-phenylalanine transport out (periplasm)
   L-Phenylalanine [cytosol] -> L-Phenylalanine [periplasm]
   Genes: k141_88_24

384. L-serine reversible transport via proton symport (periplasm)
   H+ [periplasm] + L-Serine [periplasm] -> H+ [cytosol] + L-Serine [cytosol]
   Genes: k141_108_141 or k141_108_500

385. L-serine export via facilitated transport
   L-Serine [cytosol] -> L-Serine [periplasm]
   Genes: k141_43_14

386. L-serine via sodium symport (periplasm)
   Sodium [periplasm] + L-Serine [periplasm] -> Sodium [cytosol] + L-Serine [cytosol]
   Genes: k141_108_475

387. Spermidine transport via ABC system (periplasm), EC 3.6.3.31
   ATP [cytosol] + H2O [cytosol] + Spermidine [periplasm] -> ADP [cytosol] + H+ [cytosol] + Phosphate [cytosol] + Spermidine [cytosol]
   Genes: (k141_102_100 and k141_30_31) or (k141_33_37 and k141_33_38) or (k141_33_37 and k141_33_38 and k141_33_40) or (k141_102_100 and k141_102_97 and k141_102_98 and k141_102_99) or (k141_33_37 and k141_33_38 and k141_33_39 and k141_33_40)

388. Spermidine transport out via proton antiport (periplasm)
   H+ [periplasm] + Spermidine [cytosol] -> H+ [cytosol] + Spermidine [periplasm]
   Genes: k141_37_370 and k141_37_371

389. L-threonine transport via ABC system (periplasm)
   ATP [cytosol] + H2O [cytosol] + L-Threonine [periplasm] -> ADP [cytosol] + H+ [cytosol] + Phosphate [cytosol] + L-Threonine [cytosol]
   Genes: (k141_25_76 and k141_25_79 and k141_25_80 and k141_25_81 and k141_25_82) or (k141_25_78 and k141_25_79 and k141_25_80 and k141_25_81 and k141_25_82)

390. L-threonine efflux transport via proton antiport (periplasm)
   H+ [periplasm] + L-Threonine [cytosol] -> H+ [cytosol] + L-Threonine [periplasm]
   Genes: k141_30_79 or k141_52_26

391. L-threonine reversible transport via proton symport (periplasm)
   H+ [periplasm] + L-Threonine [periplasm] -> H+ [cytosol] + L-Threonine [cytosol]
   Genes: k141_108_500

392. L-threonine  via sodium symport (periplasm)
   Sodium [periplasm] + L-Threonine [periplasm] -> Sodium [cytosol] + L-Threonine [cytosol]
   Genes: k141_108_475

393. L-tryptophan reversible transport via proton symport (periplasm)
   H+ [periplasm] + L-Tryptophan [periplasm] -> H+ [cytosol] + L-Tryptophan [cytosol]
   Genes: k141_25_62 or k141_55_48 or k141_75_89 or k141_88_24 or k141_99_104

394. L-tryptophan transport out (periplasm)
   L-Tryptophan [cytosol] -> L-Tryptophan [periplasm]
   Genes: k141_88_24

395. L-tyrosine reversible transport via proton symport (periplasm)
   H+ [periplasm] + L-Tyrosine [periplasm] -> H+ [cytosol] + L-Tyrosine [cytosol]
   Genes: k141_25_62 or k141_2_8 or k141_37_65 or k141_75_89 or k141_88_24

396. L-tyrosine transport out (periplasm)
   L-Tyrosine [cytosol] -> L-Tyrosine [periplasm]
   Genes: k141_88_24

397. L-valine transport via ABC system (periplasm)
   ATP [cytosol] + H2O [cytosol] + L-Valine [periplasm] -> ADP [cytosol] + H+ [cytosol] + Phosphate [cytosol] + L-Valine [cytosol]
   Genes: (k141_25_76 and k141_25_80 and k141_25_81 and k141_25_82) or (k141_99_1 and k141_99_2 and k141_99_3 and k141_99_4) or (k141_25_76 and k141_25_79 and k141_25_80 and k141_25_81 and k141_25_82) or (k141_25_78 and k141_25_79 and k141_25_80 and k141_25_81 and k141_25_82)

398. L-valine transport out via proton antiport (periplasm)
   H+ [periplasm] + L-Valine [cytosol] -> H+ [cytosol] + L-Valine [periplasm]
   Genes: k141_100_62 or (k141_108_28 and k141_108_29)

399. L-valine reversible transport via proton symport (periplasm)
   H+ [periplasm] + L-Valine [periplasm] -> H+ [cytosol] + L-Valine [cytosol]
   Genes: k141_105_96 or (k141_108_28 and k141_108_29)